# Biosynthesis of amino acids - Cyclobacterium xiamenense
KEGG pathway cxi01230
Organism: Cyclobacterium xiamenense (Prokaryotes > Bacteria > Bacteroidota > Cyclobacterium)
Projected from a reference pathway through KEGG orthologs, so not all of it need apply to this organism.
Only part of this genome's gene assignments is listed here.
Class: Pathway map

Histidine biosynthesis, PRPP => histidine (module M00026, complete in this genome):
1) 5-Phospho-alpha-D-ribose 1-diphosphate => 1-(5-Phospho-D-ribosyl)-ATP. 1-(5-Phospho-D-ribosyl)-ATP + Diphosphate <=> ATP + 5-Phospho-alpha-D-ribose 1-diphosphate (R01071, EC 2.4.2.17). Catalysed by ATP phosphoribosyltransferase: hisG (ABWH99_12660).
2) 1-(5-Phospho-D-ribosyl)-ATP => Phosphoribosyl-AMP. 1-(5-Phospho-D-ribosyl)-ATP + H2O <=> Phosphoribosyl-AMP + Diphosphate (R04035, EC 3.6.1.31). Catalysed by phosphoribosyl-AMP cyclohydrolase / phosphoribosyl-ATP pyrophosphohydrolase: hisIE (ABWH99_07550).
3) Phosphoribosyl-AMP => 5-(5-Phospho-D-ribosylaminoformimino)-1-(5-phosphoribosyl)-imidazole-4-carboxamide. Phosphoribosyl-AMP + H2O <=> 5-(5-Phospho-D-ribosylaminoformimino)-1-(5-phosphoribosyl)-imidazole-4-carboxamide (R04037, EC 3.5.4.19). Catalysed by phosphoribosyl-AMP cyclohydrolase / phosphoribosyl-ATP pyrophosphohydrolase: hisIE.
4) 5-(5-Phospho-D-ribosylaminoformimino)-1-(5-phosphoribosyl)-imidazole-4-carboxamide <=> N-(5'-Phospho-D-1'-ribulosylformimino)-5-amino-1-(5''-phospho-D-ribosyl)-4-imidazolecarboxamide (R04640, EC 5.3.1.16). Catalysed by phosphoribosylformimino-5-aminoimidazole carboxamide ribotide isomerase: hisA (ABWH99_07540).
5) N-(5'-Phospho-D-1'-ribulosylformimino)-5-amino-1-(5''-phospho-D-ribosyl)-4-imidazolecarboxamide => D-erythro-1-(Imidazol-4-yl)glycerol 3-phosphate. N-(5'-Phospho-D-1'-ribulosylformimino)-5-amino-1-(5''-phospho-D-ribosyl)-4-imidazolecarboxamide + L-Glutamine <=> D-erythro-1-(Imidazol-4-yl)glycerol 3-phosphate + 1-(5'-Phosphoribosyl)-5-amino-4-imidazolecarboxamide + L-Glutamate (R04558, EC 4.3.2.10). Catalysed by imidazole glycerol-phosphate synthase subunit HisF: hisF (ABWH99_07545); imidazole glycerol-phosphate synthase subunit HisH: hisH (ABWH99_07535).
6) D-erythro-1-(Imidazol-4-yl)glycerol 3-phosphate => 3-(Imidazol-4-yl)-2-oxopropyl phosphate. D-erythro-1-(Imidazol-4-yl)glycerol 3-phosphate <=> 3-(Imidazol-4-yl)-2-oxopropyl phosphate + H2O (R03457, EC 4.2.1.19). Catalysed by imidazoleglycerol-phosphate dehydratase / histidinol-phosphatase: hisB (ABWH99_12645).
7) 3-(Imidazol-4-yl)-2-oxopropyl phosphate => L-Histidinol phosphate. L-Histidinol phosphate + 2-Oxoglutarate <=> 3-(Imidazol-4-yl)-2-oxopropyl phosphate + L-Glutamate (R03243, EC 2.6.1.9). Catalysed by histidinol-phosphate aminotransferase: hisC (ABWH99_12650).
8) L-Histidinol phosphate => L-Histidinol. L-Histidinol phosphate + H2O <=> L-Histidinol + Orthophosphate (R03013, EC 3.1.3.15). Catalysed by imidazoleglycerol-phosphate dehydratase / histidinol-phosphatase: hisB.
9) L-Histidinol => L-Histidinal. L-Histidinol + NAD+ <=> L-Histidinal + NADH + H+ (R03012, EC 1.1.1.23). Catalysed by histidinol dehydrogenase: hisD (ABWH99_12655).
10) L-Histidinal => L-Histidine. L-Histidinal + H2O + NAD+ <=> L-Histidine + NADH + H+ (R01163, EC 1.1.1.23). Catalysed by histidinol dehydrogenase: hisD.

Lysine biosynthesis, DAP aminotransferase pathway, aspartate => lysine (module M00527, complete in this genome):
1) L-Aspartate => 4-Phospho-L-aspartate. ATP + L-Aspartate <=> ADP + 4-Phospho-L-aspartate (R00480, EC 2.7.2.4). Catalysed by bifunctional aspartokinase / homoserine dehydrogenase 1: thrA (ABWH99_17845).
2) 4-Phospho-L-aspartate => L-Aspartate 4-semialdehyde. Reaction R02291.
3) L-Aspartate 4-semialdehyde => (2S,4S)-4-Hydroxy-2,3,4,5-tetrahydrodipicolinate. Reaction R10147.
4) (2S,4S)-4-Hydroxy-2,3,4,5-tetrahydrodipicolinate => 2,3,4,5-Tetrahydrodipicolinate. 2,3,4,5-Tetrahydrodipicolinate + NAD+ + H2O <=> (2S,4S)-4-Hydroxy-2,3,4,5-tetrahydrodipicolinate + NADH + H+ (R04198, EC 1.17.1.8). Catalysed by 4-hydroxy-tetrahydrodipicolinate reductase: dapB (ABWH99_13805). Alternatively: 2,3,4,5-Tetrahydrodipicolinate + NADP+ + H2O <=> (2S,4S)-4-Hydroxy-2,3,4,5-tetrahydrodipicolinate + NADPH + H+ (R04199, EC 1.17.1.8). Catalysed by 4-hydroxy-tetrahydrodipicolinate reductase: dapB.
5) 2,3,4,5-Tetrahydrodipicolinate => LL-2,6-Diaminoheptanedioate. Reaction R07613.
6) LL-2,6-Diaminoheptanedioate <=> meso-2,6-Diaminoheptanedioate (R02735, EC 5.1.1.7). Catalysed by diaminopimelate epimerase: dapF (ABWH99_02195).
7) meso-2,6-Diaminoheptanedioate => L-Lysine. meso-2,6-Diaminoheptanedioate <=> L-Lysine + CO2 (R00451, EC 4.1.1.20). Catalysed by diaminopimelate decarboxylase: lysA (ABWH99_04980).

Pentose phosphate pathway, non-oxidative phase, fructose-6P => ribose-5P (module M00007, complete in this genome):
1) D-Fructose 6-phosphate + D-Glyceraldehyde 3-phosphate <=> D-Erythrose 4-phosphate + D-Xylulose 5-phosphate (R01067, EC 2.2.1.1). Catalysed by transketolase: ABWH99_11160.
2) D-Erythrose 4-phosphate + D-Fructose 6-phosphate <=> Sedoheptulose 7-phosphate + D-Glyceraldehyde 3-phosphate. Sedoheptulose 7-phosphate + D-Glyceraldehyde 3-phosphate <=> D-Erythrose 4-phosphate + D-Fructose 6-phosphate (R08575, EC 2.2.1.2). Catalysed by transaldolase: fsa (ABWH99_17525).
3) Sedoheptulose 7-phosphate + D-Glyceraldehyde 3-phosphate <=> D-Ribose 5-phosphate + D-Xylulose 5-phosphate (R01641, EC 2.2.1.1). Catalysed by transketolase: ABWH99_11160.
4) D-Xylulose 5-phosphate <=> D-Ribulose 5-phosphate. D-Ribulose 5-phosphate <=> D-Xylulose 5-phosphate (R01529, EC 5.1.3.1). Catalysed by ribulose-phosphate 3-epimerase: rpe (ABWH99_12985).
5) D-Ribulose 5-phosphate <=> D-Ribose 5-phosphate. D-Ribose 5-phosphate <=> D-Ribulose 5-phosphate (R01056, EC 5.3.1.6). Catalysed by ribose 5-phosphate isomerase B: rpiB (ABWH99_04660).

Glycolysis, core module involving three-carbon compounds (module M00002, complete in this genome):
1) Glycerone phosphate <=> D-Glyceraldehyde 3-phosphate. D-Glyceraldehyde 3-phosphate <=> Glycerone phosphate (R01015, EC 5.3.1.1). Catalysed by triosephosphate isomerase (TIM): tpiA (ABWH99_00640).
2) D-Glyceraldehyde 3-phosphate <=> 3-Phospho-D-glyceroyl phosphate. D-Glyceraldehyde 3-phosphate + Orthophosphate + NAD+ <=> 3-Phospho-D-glyceroyl phosphate + NADH + H+ (R01061, EC 1.2.1.12). Catalysed by glyceraldehyde 3-phosphate dehydrogenase (phosphorylating): gap (ABWH99_01960), gap (ABWH99_14585).
3) 3-Phospho-D-glyceroyl phosphate <=> 3-Phospho-D-glycerate. Reaction R01512.
4) 3-Phospho-D-glycerate <=> 2-Phospho-D-glycerate. 2-Phospho-D-glycerate <=> 3-Phospho-D-glycerate (R01518, EC 5.4.2.12). Catalysed by 2,3-bisphosphoglycerate-independent phosphoglycerate mutase: gpmI (ABWH99_04540).
5) 2-Phospho-D-glycerate <=> Phosphoenolpyruvate. 2-Phospho-D-glycerate <=> Phosphoenolpyruvate + H2O (R00658, EC 4.2.1.11). Catalysed by enolase 1/2/3: eno (ABWH99_21445).
6) Phosphoenolpyruvate => Pyruvate. Reaction R00200.

Isoleucine biosynthesis, pyruvate => 2-oxobutanoate (module M00535, complete in this genome):
1) Pyruvate => (R)-2-Methylmalate. Reaction R07399.
2) (R)-2-Methylmalate => 2-Methylmaleate. (R)-2-Methylmalate <=> 2-Methylmaleate + H2O (R03896, EC 4.2.1.35). Catalysed by 3-isopropylmalate/(R)-2-methylmalate dehydratase large subunit: leuC (ABWH99_22830); 3-isopropylmalate/(R)-2-methylmalate dehydratase small subunit: leuD (ABWH99_22825).
3) 2-Methylmaleate => D-erythro-3-Methylmalate. 2-Methylmaleate + H2O <=> D-erythro-3-Methylmalate (R03898, EC 4.2.1.35). Catalysed by 3-isopropylmalate/(R)-2-methylmalate dehydratase large subunit: leuC; 3-isopropylmalate/(R)-2-methylmalate dehydratase small subunit: leuD.
4) D-erythro-3-Methylmalate => 2-Oxobutanoate. 2-Oxobutanoate + CO2 + NADH + H+ <=> D-erythro-3-Methylmalate + NAD+ (R00994, EC 1.1.1.85). Catalysed by 3-isopropylmalate dehydrogenase: leuB (ABWH99_22815).

Proline biosynthesis, glutamate => proline (module M00015, complete in this genome):
1) L-Glutamate => L-Glutamyl 5-phosphate. ATP + L-Glutamate <=> ADP + L-Glutamyl 5-phosphate (R00239, EC 2.7.2.11). Catalysed by glutamate 5-kinase: proB (ABWH99_17915).
2) L-Glutamyl 5-phosphate => L-Glutamate 5-semialdehyde. Reaction R03313.
3) L-Glutamate 5-semialdehyde => (S)-1-Pyrroline-5-carboxylate. L-Glutamate 5-semialdehyde <=> (S)-1-Pyrroline-5-carboxylate + H2O (R03314). Non-enzymatic.
4) (S)-1-Pyrroline-5-carboxylate => L-Proline. L-Proline + NADP+ <=> (S)-1-Pyrroline-5-carboxylate + NADPH + H+ (R01251, EC 1.5.1.2). Catalysed by pyrroline-5-carboxylate reductase: proC (ABWH99_10080).

Valine/isoleucine biosynthesis, pyruvate => valine / 2-oxobutanoate => isoleucine (module M00019, partly present):
1) Pyruvate => (S)-2-Acetolactate. (S)-2-Acetolactate + CO2 <=> 2 Pyruvate (R00226, EC 2.2.1.6). Catalysed by acetolactate synthase I/III small subunit: ilvN (ABWH99_22845).
2) (S)-2-Acetolactate <=> 3-Hydroxy-3-methyl-2-oxobutanoic acid (R05071, EC 1.1.1.86). Catalysed by ketol-acid reductoisomerase: ilvC (ABWH99_22840).
3) 3-Hydroxy-3-methyl-2-oxobutanoic acid => (R)-2,3-Dihydroxy-3-methylbutanoate. (R)-2,3-Dihydroxy-3-methylbutanoate + NADP+ <=> 3-Hydroxy-3-methyl-2-oxobutanoic acid + NADPH + H+ (R04440, EC 1.1.1.86). Catalysed by ketol-acid reductoisomerase: ilvC.
  Alternative to steps 2-3: (S)-2-Acetolactate => (R)-2,3-Dihydroxy-3-methylbutanoate. (R)-2,3-Dihydroxy-3-methylbutanoate + NADP+ <=> (S)-2-Acetolactate + NADPH + H+ (R04439, EC 1.1.1.86). Catalysed by ketol-acid reductoisomerase: ilvC.
4) (R)-2,3-Dihydroxy-3-methylbutanoate => 3-Methyl-2-oxobutanoic acid. Reaction R04441.
5) 3-Methyl-2-oxobutanoic acid <=> L-Valine. L-Valine + 2-Oxoglutarate <=> 3-Methyl-2-oxobutanoic acid + L-Glutamate (R01214, EC 2.6.1.42). Catalysed by branched-chain amino acid aminotransferase: ABWH99_13575, ABWH99_17825.
6) New starting compound: 2-Oxobutanoate => (S)-2-Aceto-2-hydroxybutanoate. Pyruvate + 2-Oxobutanoate <=> (S)-2-Aceto-2-hydroxybutanoate + CO2 (R08648, EC 2.2.1.6). Catalysed by acetolactate synthase I/III small subunit: ilvN.
7) (S)-2-Aceto-2-hydroxybutanoate <=> (R)-3-Hydroxy-3-methyl-2-oxopentanoate (R05069, EC 1.1.1.86). Catalysed by ketol-acid reductoisomerase: ilvC.
8) (R)-3-Hydroxy-3-methyl-2-oxopentanoate => (R)-2,3-Dihydroxy-3-methylpentanoate. (R)-2,3-Dihydroxy-3-methylpentanoate + NADP+ <=> (R)-3-Hydroxy-3-methyl-2-oxopentanoate + NADPH + H+ (R05068, EC 1.1.1.86). Catalysed by ketol-acid reductoisomerase: ilvC.
9) (R)-2,3-Dihydroxy-3-methylpentanoate => (S)-3-Methyl-2-oxopentanoic acid. Reaction R05070.
10) (S)-3-Methyl-2-oxopentanoic acid <=> L-Isoleucine. L-Isoleucine + 2-Oxoglutarate <=> (S)-3-Methyl-2-oxopentanoic acid + L-Glutamate (R02199, EC 2.6.1.42). Catalysed by branched-chain amino acid aminotransferase: ABWH99_13575, ABWH99_17825.

Methionine biosynthesis, aspartate => homoserine => methionine (module M00017, partly present):
1) L-Aspartate => 4-Phospho-L-aspartate. Reaction R00480 (thrA), as in step 1 of module M00527.
2) 4-Phospho-L-aspartate => L-Aspartate 4-semialdehyde. Reaction R02291.
3) L-Aspartate 4-semialdehyde => L-Homoserine. L-Homoserine + NAD+ <=> L-Aspartate 4-semialdehyde + NADH + H+ (R01773, EC 1.1.1.3). Catalysed by bifunctional aspartokinase / homoserine dehydrogenase 1: thrA. Alternatively: L-Homoserine + NADP+ <=> L-Aspartate 4-semialdehyde + NADPH + H+ (R01775, EC 1.1.1.3). Catalysed by bifunctional aspartokinase / homoserine dehydrogenase 1: thrA.
4) L-Homoserine => O-Succinyl-L-homoserine. Succinyl-CoA + L-Homoserine <=> CoA + O-Succinyl-L-homoserine (R01777, EC 2.3.1.46). Catalysed by homoserine O-acetyltransferase/O-succinyltransferase: metX (ABWH99_14145).
5) O-Succinyl-L-homoserine => L-Cystathionine. Reaction R03260.
6) From the product of step 3: L-Homoserine => O-Phospho-L-homoserine. ATP + L-Homoserine <=> ADP + O-Phospho-L-homoserine (R01771, EC 2.7.1.39). Catalysed by homoserine kinase: ABWH99_17840.
7) O-Phospho-L-homoserine => L-Cystathionine. Reaction R13363.
8) L-Cystathionine => L-Homocysteine. Reaction R01286.
9) L-Homocysteine => L-Methionine. 5-Methyltetrahydrofolate + L-Homocysteine <=> Tetrahydrofolate + L-Methionine (R00946, EC 2.1.1.13). Catalysed by 5-methyltetrahydrofolate--homocysteine methyltransferase: metH (ABWH99_17220).

Serine biosynthesis, glycerate-3P => serine (module M00020, partly present):
1) 3-Phospho-D-glycerate <=> 3-Phosphonooxypyruvate. 3-Phospho-D-glycerate + NAD+ <=> 3-Phosphonooxypyruvate + NADH + H+ (R01513, EC 1.1.1.95). Catalysed by D-3-phosphoglycerate dehydrogenase / 2-oxoglutarate reductase: ABWH99_05140, serA (ABWH99_19880).
2) 3-Phosphonooxypyruvate <=> O-Phospho-L-serine. O-Phospho-L-serine + 2-Oxoglutarate <=> 3-Phosphonooxypyruvate + L-Glutamate (R04173, EC 2.6.1.52). Catalysed by phosphoserine aminotransferase: ABWH99_02860.
3) O-Phospho-L-serine => L-Serine. Reaction R00582.

Formaldehyde assimilation, ribulose monophosphate pathway (module M00345, partly present):
1) D-Ribulose 5-phosphate + Formaldehyde <=> D-arabino-Hex-3-ulose 6-phosphate. Reaction R05338.
2) D-arabino-Hex-3-ulose 6-phosphate <=> D-Fructose 6-phosphate. Reaction R05339.
3) D-Fructose 6-phosphate <=> D-Fructose 1,6-bisphosphate. ATP + D-Fructose 6-phosphate <=> ADP + D-Fructose 1,6-bisphosphate (R00756, EC 2.7.1.11). Catalysed by 6-phosphofructokinase 1: pfkA (ABWH99_10495), pfkA (ABWH99_20745).
4) D-Fructose 1,6-bisphosphate <=> D-Glyceraldehyde 3-phosphate. D-Fructose 1,6-bisphosphate <=> Glycerone phosphate + D-Glyceraldehyde 3-phosphate (R01068, EC 4.1.2.13). Catalysed by fructose-bisphosphate aldolase, class II: fbaA (ABWH99_18710).

Citrate cycle, first carbon oxidation, oxaloacetate => 2-oxoglutarate (module M00010, partly present):
1) Oxaloacetate + Acetyl-CoA => Citrate. Reaction R00351.
2) Citrate => Isocitrate. Citrate <=> cis-Aconitate + H2O (R01325, EC 4.2.1.3). Catalysed by aconitate hydratase A / 2-methylisocitrate dehydratase: ABWH99_17020, acnA (ABWH99_17715). Then: Isocitrate <=> cis-Aconitate + H2O (R01900, EC 4.2.1.3). Catalysed by aconitate hydratase A / 2-methylisocitrate dehydratase: ABWH99_17020, acnA. Alternatively: Citrate <=> Isocitrate (R01324, EC 4.2.1.3). Catalysed by aconitate hydratase A / 2-methylisocitrate dehydratase: ABWH99_17020, acnA.
3) Isocitrate => 2-Oxoglutarate. Isocitrate + NADP+ <=> Oxalosuccinate + NADPH + H+ (R01899, EC 1.1.1.42). Catalysed by isocitrate dehydrogenase: ABWH99_16930. Then: Oxalosuccinate <=> 2-Oxoglutarate + CO2 (R00268, EC 1.1.1.42). Catalysed by isocitrate dehydrogenase: ABWH99_16930. Alternatively: Isocitrate + NADP+ <=> 2-Oxoglutarate + CO2 + NADPH + H+ (R00267, EC 1.1.1.42). Catalysed by isocitrate dehydrogenase: ABWH99_16930.

Arginine biosynthesis, ornithine => arginine (module M00844, partly present):
1) Carbamoyl phosphate + L-Ornithine => L-Citrulline. Reaction R01398.
2) L-Citrulline + L-Aspartate => N-(L-Arginino)succinate. ATP + L-Citrulline + L-Aspartate <=> AMP + Diphosphate + N-(L-Arginino)succinate (R01954, EC 6.3.4.5). Catalysed by argininosuccinate synthase: argG (ABWH99_14185).
3) N-(L-Arginino)succinate => L-Arginine + Fumarate. N-(L-Arginino)succinate <=> Fumarate + L-Arginine (R01086, EC 4.3.2.1). Catalysed by argininosuccinate lyase: argH (ABWH99_14215).

Further reactions:
  N-Acetyl-L-glutamate => N-Acetyl-L-glutamate 5-phosphate. ATP + N-Acetyl-L-glutamate <=> ADP + N-Acetyl-L-glutamate 5-phosphate (R02649, EC 2.7.2.8). Catalysed by acetylglutamate kinase: argB (ABWH99_14205), argB (ABWH99_15420).
  N-Acetyl-L-glutamate 5-phosphate => N-Acetyl-L-glutamate 5-semialdehyde. N-Acetyl-L-glutamate 5-semialdehyde + Orthophosphate + NADP+ <=> N-Acetyl-L-glutamate 5-phosphate + NADPH + H+ (R03443, EC 1.2.1.38). Catalysed by N-acetyl-gamma-glutamyl-phosphate reductase: argC (ABWH99_14190), argC (ABWH99_15410).
  Phosphoenolpyruvate + D-Erythrose 4-phosphate => 2-Dehydro-3-deoxy-D-arabino-heptonate 7-phosphate. Phosphoenolpyruvate + D-Erythrose 4-phosphate + H2O <=> 2-Dehydro-3-deoxy-D-arabino-heptonate 7-phosphate + Orthophosphate (R01826, EC 2.5.1.54). Catalysed by 3-deoxy-7-phosphoheptulonate synthase: aroF (ABWH99_19670).
  Shikimate => Shikimate 3-phosphate. ATP + Shikimate <=> ADP + Shikimate 3-phosphate (R02412, EC 2.7.1.71). Catalysed by shikimate kinase: ABWH99_21945.
  5-O-(1-Carboxyvinyl)-3-phosphoshikimate => Chorismate. 5-O-(1-Carboxyvinyl)-3-phosphoshikimate <=> Chorismate + Orthophosphate (R01714, EC 4.2.3.5). Catalysed by chorismate synthase: aroC (ABWH99_03710).
  L-Methionine => S-Adenosyl-L-methionine. Orthophosphate + Diphosphate + S-Adenosyl-L-methionine <=> ATP + L-Methionine + H2O (R00177, EC 2.5.1.6). Catalysed by S-adenosylmethionine synthetase: metK (ABWH99_01925).
  S-Adenosyl-L-homocysteine => S-Ribosyl-L-homocysteine. S-Adenosyl-L-homocysteine + H2O <=> S-Ribosyl-L-homocysteine + Adenine (R00194, EC 3.2.2.9). Catalysed by adenosylhomocysteine nucleosidase: ABWH99_13410.
  Indoleglycerol phosphate => L-Tryptophan. L-Serine + Indoleglycerol phosphate <=> L-Tryptophan + D-Glyceraldehyde 3-phosphate + H2O (R02722, EC 4.2.1.20). Catalysed by tryptophan synthase alpha chain: trpA (ABWH99_19675).
  O-Phospho-L-homoserine => L-Threonine. O-Phospho-L-homoserine + H2O <=> L-Threonine + Orthophosphate (R01466, EC 4.2.3.1). Catalysed by threonine synthase: ABWH99_22610.
  Phenylpyruvate => L-Phenylalanine. L-Phenylalanine + 2-Oxoglutarate <=> Phenylpyruvate + L-Glutamate (R00694, EC 2.6.1.9). Catalysed by histidinol-phosphate aminotransferase: hisC.
  3-(4-Hydroxyphenyl)pyruvate => L-Tyrosine. L-Tyrosine + 2-Oxoglutarate <=> 3-(4-Hydroxyphenyl)pyruvate + L-Glutamate (R00734, EC 2.6.1.9). Catalysed by histidinol-phosphate aminotransferase: hisC.
  3-Methyl-2-oxobutanoic acid => alpha-Isopropylmalate. alpha-Isopropylmalate + CoA <=> Acetyl-CoA + 3-Methyl-2-oxobutanoic acid + H2O (R01213, EC 2.3.3.13). Catalysed by 2-isopropylmalate synthase: ABWH99_05450.
  alpha-Isopropylmalate => (2R,3S)-3-Isopropylmalate. (2R,3S)-3-Isopropylmalate <=> alpha-Isopropylmalate (R10170, EC 4.2.1.33). Catalysed by 3-isopropylmalate/(R)-2-methylmalate dehydratase large subunit: leuC; 3-isopropylmalate/(R)-2-methylmalate dehydratase small subunit: leuD.
  (2R,3S)-3-Isopropylmalate => 4-Methyl-2-oxopentanoate. (2R,3S)-3-Isopropylmalate + NAD+ <=> 4-Methyl-2-oxopentanoate + CO2 + NADH + H+ (R10052, EC 1.1.1.85). Catalysed by 3-isopropylmalate dehydrogenase: leuB.
  L-Aspartate => L-Asparagine. ATP + L-Aspartate + Ammonia <=> AMP + Diphosphate + L-Asparagine (R00483, EC 6.3.1.1). Catalysed by aspartate--ammonia ligase: asnA (ABWH99_08040).
  L-Aspartate => L-Asparagine. ATP + L-Aspartate + L-Glutamine + H2O <=> AMP + Diphosphate + L-Asparagine + L-Glutamate (R00578, EC 6.3.5.4). Catalysed by asparagine synthase (glutamine-hydrolysing): asnB (ABWH99_07235), asnB (ABWH99_23245).
  L-Glutamate => L-Glutamine. ATP + L-Glutamate + Ammonia <=> ADP + Orthophosphate + L-Glutamine (R00253, EC 6.3.1.2). Catalysed by glutamine synthetase: ABWH99_19045.
  L-Glutamine => L-Glutamate. 2 L-Glutamate + NADP+ <=> L-Glutamine + 2-Oxoglutarate + NADPH + H+ (R00114, EC 1.4.1.13). Catalysed by glutamate synthase (NADPH) large chain: gltB (ABWH99_02630).
  L-Threonine <=> Glycine. L-Threonine <=> Glycine + Acetaldehyde (R00751, EC 4.1.2.48). Catalysed by threonine aldolase: ABWH99_16725.
  Glycine <=> L-Serine. 5,10-Methylenetetrahydrofolate + Glycine + H2O <=> Tetrahydrofolate + L-Serine (R00945, EC 2.1.2.1). Catalysed by glycine hydroxymethyltransferase: glyA (ABWH99_04650).
  (S)-1-Pyrroline-5-carboxylate => L-Proline. L-Proline + NAD+ <=> (S)-1-Pyrroline-5-carboxylate + NADH + H+ (R01248, EC 1.5.1.2). Catalysed by pyrroline-5-carboxylate reductase: proC.
  O-Acetyl-L-serine => S-Sulfo-L-cysteine. O-Acetyl-L-serine + Thiosulfate <=> S-Sulfo-L-cysteine + Acetate (R03132, EC 2.5.1.144). Catalysed by S-sulfo-L-cysteine synthase (O-acetyl-L-serine-dependent): cysM (ABWH99_21420).
  L-Histidinol => L-Histidine. L-Histidinol + 2 NAD+ + H2O <=> L-Histidine + 2 NADH + 2 H+ (R01158, EC 1.1.1.23). Catalysed by histidinol dehydrogenase: hisD.
  L-Leucine <=> 4-Methyl-2-oxopentanoate. L-Leucine + 2-Oxoglutarate <=> 4-Methyl-2-oxopentanoate + L-Glutamate (R01090, EC 2.6.1.42). Catalysed by branched-chain amino acid aminotransferase: ABWH99_13575, ABWH99_17825.

Modules complete in this genome:
  Lysine biosynthesis, DAP aminotransferase pathway, aspartate => lysine (M00527)
  Histidine biosynthesis, PRPP => histidine (M00026)
  Glycolysis, core module involving three-carbon compounds (M00002)
  Pentose phosphate pathway, non-oxidative phase, fructose-6P => ribose-5P (M00007)
  Proline biosynthesis, glutamate => proline (M00015)
  Isoleucine biosynthesis, pyruvate => 2-oxobutanoate (M00535)
  Leucine biosynthesis, 2-oxoisovalerate => 2-oxoisocaproate (M00432)
